AGORA2 Bacillus mycoides VD078: Pyrimidine catabolism
Organism: Bacillus mycoides VD078
21 reactions and 33 genes.

reaction | equation | compartment | EC | gene rule | PMID
ATP:2-deoxy-5-hydroxymethylcytidine-5-diphosphate phosphotransferase | 2-Deoxy-5-hydroxymethylcytidine-5-diphosphate + ATP ⇌ 2-Deoxy-5-hydroxymethylcytidine-5-triphosphate + ADP | cytosol | - | WP_000415879.1 | -
Cytosine Deaminase | cytosine + H2O + H+ → Ammonium + uracil | cytosol | 3.5.4.1 | III_RS05125 | -
Pyrimidine-Nucleoside Phosphorylase (Uracil) | phosphate + Uridine ⇌ alpha-D-Ribose 1-phosphate + uracil | cytosol | 2.4.2.2, 2.4.2.3 | WP_002067030.1 or III_RS07090 or WP_002126836.1 or III_RS17470 | -
pyrimidine nucleoside phosphorylase cytosine | cytosine + alpha-D-Ribose 1-phosphate ⇌ Cytidine + phosphate | cytosol | 2.4.2.2 | WP_002067030.1 or III_RS07090 or WP_002126836.1 or III_RS17470 | -
Cytidine Deaminase | Cytidine + H2O + H+ → Ammonium + Uridine | cytosol | 3.5.4.5 | (WP_000358532.1 or III_RS17465 or III_RS06015 or WP_002015184.1) or III_RS06600 | -
dCTP aminohydrolase (dUMP-forming) | dCTP + 2 H2O → dUMP + Ammonium + Diphosphate | cytosol | - | WP_000358532.1 or III_RS17465 or III_RS06015 or WP_002015184.1 | -
5-Nucleotidase (dUMP) | dUMP + H2O → Deoxyuridine + phosphate | cytosol | 3.1.3.5, 3.1.3.89 | III_RS26170 or III_RS07015 | -
NAD dependent dihydoorotic acid dehydrogenase | (S)-dihydroorotate + NAD+ → H+ + NADH + Orotate | cytosol | - | 1053227.3.1636_10.peg or 1053227.3.1637_11.peg | -
Dihydropyrimidinase (5, 6-Dihydrouracil) | 5,6-dihydrouracil + H2O → N-carbamoyl-beta-alaninate + H+ | cytosol | 3.5.2.2 | III_RS26185 or III_RS27210 or III_RS16000 or III_RS10305 or III_RS14240 | -
DUTP Diphosphatase | dUTP + H2O → dUMP + H+ + Diphosphate | cytosol | 3.6.1.-, 3.6.1.23, 3.6.1.9 | III_RS30055 or III_RS19635 or III_RS14145 or III_RS23045 or WP_002011643.1 or WP_002168277.1 or WP_002169451.1 or WP_002124850.1 or WP_002127913.1 | -
5-Methylcytosine aminohydrolase | 5-Methylcytosine + H2O + H+ → Ammonium + Thymine | cytosol | 3.5.4.1 | III_RS05125 | -
5, 6-Dihydrothymine:NAD+ Oxidoreductase | H+ + NADH + Thymine → 5,6-dihydrothymine + NAD+ | cytosol | 1.3.1.1 | III_RS12685 or WP_002168163.1 | -
Dihydropyrimidinase (Dihydrothymine) | 5,6-dihydrothymine + H2O → 3-Ureidoisobutyrate + H+ | cytosol | 3.5.2.2 | III_RS26185 or III_RS16000 or III_RS27210 or III_RS14240 or III_RS10305 | -
5-Nucleotidase (UMP) | H2O + UMP → phosphate + Uridine | cytosol | 3.1.3.5 | III_RS07015 or III_RS26170 | -
5-Nucleotidase (CMP) | CMP + H2O → Cytidine + phosphate | cytosol | 3.1.3.5, 3.1.3.91 | III_RS26170 or III_RS07015 | -
5-Nucleotidase (dTMP) | dTMP + H2O → phosphate + Thymidine | cytosol | 3.1.3.35, 3.1.3.5, 3.1.3.89 | III_RS07015 or III_RS26170 | -
5, 6-Dihydrouracil:NAD+ Oxidoreductase | 5,6-dihydrouracil + NAD+ → H+ + NADH + uracil | cytosol | 1.3.1.1 | III_RS12685 or WP_002168163.1 | -
dCMP deaminase irreversible | dCMP + H2O + H+ → dUMP + Ammonium | cytosol | - | III_RS05890 | -
Deoxycytidine Deaminase | Deoxycytidine + H2O + H+ → Deoxyuridine + Ammonium | cytosol | 3.5.4.5 | (WP_002015184.1 or III_RS06015 or III_RS17465 or WP_000358532.1) or III_RS06600 | -
5-Nucleotidase (dCMP) | dCMP + H2O → Deoxycytidine + phosphate | cytosol | 3.1.3.5, 3.1.3.89 | III_RS07015 or III_RS26170 | -
ATP:Deoxycitidine 5-Phosphotransferase | ATP + Deoxycytidine → ADP + dCMP + H+ | cytosol | 2.7.1.74 | WP_002009620.1 | -